Pathway: Secondary bile acid biosynthesis - Clostridium botulinum H04402 065
KEGG pathway cbj00121
Organism: Clostridium botulinum H04402 065 (Prokaryotes > Bacteria > Clostridia > Clostridium)
Genes are placed on KEGG's reference pathway by orthology. The organism may not use every step.
Class: Metabolism > Lipid metabolism

Genes:
  H04402_02216: choloylglycine hydrolase [K01442; EC 3.5.1.24]
